SRR9205777.asm1 (Gibbons-Lab/2021_microbiome_course_data): Histidine metabolism
Organism: an organism or community that the file does not name
13 reactions and 14 genes.
The model file names no subsystems; reactions are grouped by the subsystem or pathway that their identifiers have in BiGG, VMH, KEGG or MetaCyc, so a group may be only a fragment of its pathway.

1. Phosphoribosylpyrophosphate synthetase (PRPPS), EC 2.7.6.1
   ATP + Alpha-D-Ribose 5-phosphate ⇌ AMP + H+ + 5-Phospho-alpha-D-ribose 1-diphosphate  (cytosol)
   Genes: k141_44_6
   MetaNetX MNXR103215

2. ATP phosphoribosyltransferase (ATPPRT), EC 2.4.2.17
   ATP + 5-Phospho-alpha-D-ribose 1-diphosphate → Diphosphate + 1-(5-Phosphoribosyl)-ATP  (cytosol)
   Genes: k141_27_7
   Rhea 18473, 18474; KEGG R01071; MetaNetX MNXR96132

3. Phosphoribosyl-ATP pyrophosphatase (PRATPP), EC 3.6.1.31
   H2O + 1-(5-Phosphoribosyl)-ATP → H+ + Diphosphate + 1-(5-Phosphoribosyl)-AMP  (cytosol)
   Genes: k141_25_22 or k141_27_8 or k141_38_51
   Rhea 22828, 22829; KEGG R04035; MetaNetX MNXR103155

4. Phosphoribosyl-AMP cyclohydrolase (PRAMPC), EC 3.5.4.19
   H2O + 1-(5-Phosphoribosyl)-AMP → 1-(5-Phosphoribosyl)-5-[(5-phosphoribosylamino)methylideneamino]imidazole-4-carboxamide  (cytosol)
   Genes: k141_25_22 or k141_27_8
   Rhea 20049, 20050; KEGG R04037; MetaNetX MNXR103154

5. 1-(5-phosphoribosyl)-5-[(5-phosphoribosylamino)methylideneamino)imidazole-4-carboxamide isomerase (PRMICI), EC 5.3.1.16
   1-(5-Phosphoribosyl)-5-[(5-phosphoribosylamino)methylideneamino]imidazole-4-carboxamide ⇌ 5-[(5-phospho-1-deoxyribulos-1-ylamino)methylideneamino]-1-(5-phosphoribosyl)imidazole-4-carboxamide  (cytosol)
   Genes: k141_25_24
   Rhea 15469, 15470; KEGG R04640; MetaNetX MNXR103169

6. Imidazole-glycerol-3-phosphate synthase (IG3PS), EC 2.4.2.-, 4.1.3.-
   L-Glutamine + 5-[(5-phospho-1-deoxyribulos-1-ylamino)methylideneamino]-1-(5-phosphoribosyl)imidazole-4-carboxamide → 5-Amino-1-(5-Phospho-D-ribosyl)imidazole-4-carboxamide + D-erythro-1-(Imidazol-4-yl)glycerol 3-phosphate + L-Glutamate + H+  (cytosol)
   Genes: k141_25_23 or k141_25_25 or (k141_25_23 and k141_25_25)
   Rhea 24793, 24794; KEGG R04558; MetaNetX MNXR100811

7. Imidazoleglycerol-phosphate dehydratase (IGPDH), EC 4.2.1.19
   D-erythro-1-(Imidazol-4-yl)glycerol 3-phosphate → H2O + 3-(Imidazol-4-yl)-2-oxopropyl phosphate  (cytosol)
   Genes: k141_27_10
   Rhea 11040, 11041; KEGG R03457; MetaNetX MNXR100813

8. Histidinol-phosphate transaminase (HSTPT), EC 2.6.1.9
   L-Glutamate + 3-(Imidazol-4-yl)-2-oxopropyl phosphate → 2-Oxoglutarate + L-Histidinol phosphate  (cytosol)
   Genes: k141_17_51 or k141_27_9 or k141_29_15
   Rhea 23744, 23745; KEGG R03243; MetaNetX MNXR95852

9. Histidinol-phosphatase (HISTP), EC 3.1.3.15
   H2O + L-Histidinol phosphate → L-Histidinol + Phosphate  (cytosol)
   Genes: k141_27_10 or k141_38_133 or k141_81_79
   Rhea 14465, 14466; KEGG R03013; MetaNetX MNXR100642

10. Histidinol dehydrogenase, cytosol (HDH), EC 1.1.1.23
   H2O + L-Histidinol + 2 NAD+ → 3 H+ + L-Histidine + 2 NADH  (cytosol)
   Genes: k141_27_8
   Rhea 20641, 20642; KEGG R01158; MetaNetX MNXR100587

11. Histidinol dehydrogenase (HISTD), EC 1.1.1.23
   H2O + L-Histidinol + 2 NAD+ → 3 H+ + L-Histidine + 2 NADH  (cytosol)
   Genes: k141_27_8
   Rhea 20641, 20642; KEGG R01158; MetaNetX MNXR100587

12. Histidinol dehydrogenase step (Histidinal forming) (HISTDa)
   L-Histidinol + NAD+ ⇌ H+ + L-histidinal + NADH  (cytosol)
   Genes: k141_27_8

13. Histidinol dehydrogenase (histidine forming) (HISTDb)
   H2O + L-histidinal + NAD+ → 2 H+ + L-Histidine + NADH  (cytosol)
   Genes: k141_27_8